One subsystem of iCN718 strain model 470.3351, a genome-scale metabolic model of Acinetobacter baumannii strain 470.3351: 14 reactions and 16 genes.

1. GTP cyclohydrolase I, EC 3.5.4.16
   GTP C10H12N5O14P3 + H2O => 2-Amino-4-hydroxy-6-(erythro-1,2,3-trihydroxypropyl)dihydropteridine triphosphate + Formate + H+  (cytosol)
   Genes: ABAYE1113

2. 6-pyruvoyltetrahydropterin synthase, EC 4.2.3.12
   2-Amino-4-hydroxy-6-(erythro-1,2,3-trihydroxypropyl)dihydropteridine triphosphate => 6-Pyruvoyl-5,6,7,8-tetrahydropterin + Inorganic triphosphate  (cytosol)
   Genes: ABAYE2067

3. Alkaline phosphatase  Dihydroneopterin, EC 3.1.3.1
   2-Amino-4-hydroxy-6-(erythro-1,2,3-trihydroxypropyl)dihydropteridine triphosphate + 3 H2O <=> Dihydroneopterin + 2 H+ + 3 Phosphate  (cytosol)
   Genes: ABAYE0811

4. Dihydroneopterin aldolase
   Dihydroneopterin <=> 2 Amino 4 hydroxy 6 hydroxymethyl 7 8 dihydropteridine C7H9N5O2 + Glycolaldehyde  (cytosol)
   Genes: ABAYE1417

5. 2-amino-4-hydroxy-6-hydroxymethyldihydropteridine diphosphokinase
   2 Amino 4 hydroxy 6 hydroxymethyl 7 8 dihydropteridine C7H9N5O2 + ATP C10H12N5O13P3 => 2 Amino 4 hydroxy 6 hydroxymethyl 7 8 dihydropteridine diphosphate C7H8N5O8P2 + AMP C10H12N5O7P + H+  (cytosol)
   Genes: ABAYE1418 or ABAYE3176

6. DHPSSS
   2 Amino 4 hydroxy 6 hydroxymethyl 7 8 dihydropteridine diphosphate C7H8N5O8P2 + 4-Aminobenzoate => Dihydropteroate  (cytosol)
   Genes: ABAYE0807 or ABAYE3568 or ABAYE3612 or ABAYE3616

7. Dihydrofolate synthase, EC 6.3.2.12, 6.3.2.17
   ATP C10H12N5O13P3 + Dihydropteroate + L-Glutamate => ADP C10H12N5O10P2 + 7,8-Dihydrofolate + H+ + Phosphate  (cytosol)
   Genes: ABAYE0615

8. Dihydropteroate synthase
   2 Amino 4 hydroxy 6 hydroxymethyl 7 8 dihydropteridine C7H9N5O2 + 4-Aminobenzoate => Dihydropteroate + H2O  (cytosol)
   Genes: ABAYE0807 or ABAYE3568 or ABAYE3612 or ABAYE3616

9. Dihydroneopterin monophosphate dephosphorylase, EC 3.6.1, 3.6.1.-
   Dihydroneopterin monophosphate + H2O => Dihydroneopterin + Phosphate  (cytosol)
   Genes: ABAYE3429

10. 4-amino-4-deoxychorismate synthase, EC 2.6.1.85
   Chorismate + L-Glutamine => 4-amino-4-deoxychorismate + L-Glutamate  (cytosol)
   Genes: ABAYE0931

11. 4-aminobenzoate synthase, EC 4.1.3.38
   4-amino-4-deoxychorismate => 4-Aminobenzoate + H+ + Pyruvate  (cytosol)
   Genes: ABAYE3129

12. Dihydrofolate:NAD+ oxidoreductase, EC 1.5.1.3
   Folate + H+ + NADH => 7,8-Dihydrofolate + NAD+  (cytosol)
   Genes: ABAYE3315 or ABAYE3644

13. 5,6,7,8-Tetrahydrofolate:NAD+ oxidoreductase, EC 1.5.1.3
   Folate + 2 H+ + 2 NADH => 2 NAD+ + 5,6,7,8-Tetrahydrofolate  (cytosol)
   Genes: ABAYE3315 or ABAYE3644

14. 5,6,7,8-Tetrahydrofolate:NADP+ oxidoreductase, EC 1.5.1.3
   Folate + 2 H+ + 2 NADPH => 2 NADP+ + 5,6,7,8-Tetrahydrofolate  (cytosol)
   Genes: ABAYE3315 or ABAYE3644

Genes: ABAYE1113, ABAYE3429, ABAYE1417, ABAYE1418, ABAYE3176, ABAYE3129, ABAYE0931, ABAYE0807, ABAYE3568, ABAYE3612, ABAYE3616, ABAYE0615, ABAYE3315, ABAYE3644, ABAYE2067, ABAYE0811

Subsystem: Folate biosynthesis